A KEGG organism pathway
Organism: Pseudonocardia sp. EC080610-09 (Prokaryotes > Bacteria > Actinomycetota > Pseudonocardia)
The steps and any description are KEGG's general ones. This genome's genes are matched to them by orthology.

Reaction sequence 1:
Step 1: L-Aspartate => 4-Phospho-L-aspartate. ATP + L-Aspartate <=> ADP + 4-Phospho-L-aspartate (R00480, EC 2.7.2.4). Catalysed by aspartate kinase: AD006_03835.
Step 2: 4-Phospho-L-aspartate => L-Aspartate 4-semialdehyde. L-Aspartate 4-semialdehyde + Orthophosphate + NADP+ <=> 4-Phospho-L-aspartate + NADPH + H+ (R02291, EC 1.2.1.11). Catalysed by aspartate-semialdehyde dehydrogenase: AD006_03830.
Step 3: L-Aspartate 4-semialdehyde => (2S,4S)-4-Hydroxy-2,3,4,5-tetrahydrodipicolinate. L-Aspartate 4-semialdehyde + Pyruvate <=> (2S,4S)-4-Hydroxy-2,3,4,5-tetrahydrodipicolinate + H2O (R10147, EC 4.3.3.7). Catalysed by 4-hydroxy-tetrahydrodipicolinate synthase: AD006_25040, AD006_25120, AD006_29870, AD006_29895, AD006_25735, AD006_13180.
Step 4: (2S,4S)-4-Hydroxy-2,3,4,5-tetrahydrodipicolinate => 2,3,4,5-Tetrahydrodipicolinate. 2,3,4,5-Tetrahydrodipicolinate + NAD+ + H2O <=> (2S,4S)-4-Hydroxy-2,3,4,5-tetrahydrodipicolinate + NADH + H+ (R04198, EC 1.17.1.8). Catalysed by 4-hydroxy-tetrahydrodipicolinate reductase: AD006_25795. Alternatively: 2,3,4,5-Tetrahydrodipicolinate + NADP+ + H2O <=> (2S,4S)-4-Hydroxy-2,3,4,5-tetrahydrodipicolinate + NADPH + H+ (R04199, EC 1.17.1.8). Catalysed by 4-hydroxy-tetrahydrodipicolinate reductase: AD006_25795.
Step 5: 2,3,4,5-Tetrahydrodipicolinate => N-Succinyl-2-L-amino-6-oxoheptanedioate. Succinyl-CoA + 2,3,4,5-Tetrahydrodipicolinate + H2O <=> CoA + N-Succinyl-2-L-amino-6-oxoheptanedioate (R04365, EC 2.3.1.117). Catalysed by 2,3,4,5-tetrahydropyridine-2,6-dicarboxylate N-succinyltransferase: AD006_01265.
Step 6: N-Succinyl-2-L-amino-6-oxoheptanedioate <=> N-Succinyl-LL-2,6-diaminoheptanedioate. N-Succinyl-LL-2,6-diaminoheptanedioate + 2-Oxoglutarate <=> N-Succinyl-2-L-amino-6-oxoheptanedioate + L-Glutamate (R04475, EC 2.6.1.17). Catalysed by acetylornithine/N-succinyldiaminopimelate aminotransferase: AD006_21495; N-succinyldiaminopimelate aminotransferase: AD006_06865.
Step 7: N-Succinyl-LL-2,6-diaminoheptanedioate => LL-2,6-Diaminoheptanedioate. N-Succinyl-LL-2,6-diaminoheptanedioate + H2O <=> Succinate + LL-2,6-Diaminoheptanedioate (R02734, EC 3.5.1.18). Catalysed by succinyl-diaminopimelate desuccinylase: AD006_19880, AD006_01255.
Step 8: LL-2,6-Diaminoheptanedioate <=> meso-2,6-Diaminoheptanedioate (R02735, EC 5.1.1.7). Catalysed by diaminopimelate epimerase: AD006_25480.
Step 9: meso-2,6-Diaminoheptanedioate => L-Lysine. meso-2,6-Diaminoheptanedioate <=> L-Lysine + CO2 (R00451, EC 4.1.1.20). Catalysed by diaminopimelate decarboxylase: AD006_10845, AD006_11285.

Further reactions:
- 2-Oxoadipate <=> L-2-Aminoadipate. L-2-Aminoadipate + 2-Oxoglutarate <=> 2-Oxoadipate + L-Glutamate (R01939, EC 2.6.1.39). Catalysed by 2-aminoadipate transaminase: AD006_05605.
- meso-2,6-Diaminoheptanedioate => UDP-N-acetylmuramoyl-L-alanyl-gamma-D-glutamyl-meso-2,6-diaminopimelate. ATP + UDP-N-acetylmuramoyl-L-alanyl-D-glutamate + meso-2,6-Diaminoheptanedioate <=> ADP + Orthophosphate + UDP-N-acetylmuramoyl-L-alanyl-gamma-D-glutamyl-meso-2,6-diaminopimelate (R02788, EC 6.3.2.13). Catalysed by UDP-N-acetylmuramoyl-L-alanyl-D-glutamate--2,6-diaminopimelate ligase: AD006_23225.
- UDP-N-acetylmuramoyl-L-alanyl-gamma-D-glutamyl-meso-2,6-diaminopimelate => UDP-N-acetylmuramoyl-L-alanyl-D-glutamyl-6-carboxy-L-lysyl-D-alanyl-D-alanine. ATP + UDP-N-acetylmuramoyl-L-alanyl-gamma-D-glutamyl-meso-2,6-diaminopimelate + D-Alanyl-D-alanine <=> ADP + Orthophosphate + UDP-N-acetylmuramoyl-L-alanyl-D-glutamyl-6-carboxy-L-lysyl-D-alanyl-D-alanine (R04617, EC 6.3.2.10). Catalysed by UDP-N-acetylmuramoyl-tripeptide--D-alanyl-D-alanine ligase: AD006_23220.
- L-Homoserine <=> L-Aspartate 4-semialdehyde. L-Homoserine + NAD+ <=> L-Aspartate 4-semialdehyde + NADH + H+ (R01773, EC 1.1.1.3). Catalysed by homoserine dehydrogenase: AD006_10850.
- L-Homoserine <=> L-Aspartate 4-semialdehyde. L-Homoserine + NADP+ <=> L-Aspartate 4-semialdehyde + NADPH + H+ (R01775, EC 1.1.1.3). Catalysed by homoserine dehydrogenase: AD006_10850.

The pathway described above: Lysine biosynthesis - Pseudonocardia sp. EC080610-09
KEGG pathway pseq00300
Class: Metabolism > Amino acid metabolism

Modules complete in this genome:
- Lysine biosynthesis, succinyl-DAP pathway, aspartate => lysine (M00016)
